SRR9274688.asm1 (Gibbons-Lab/2021_microbiome_course_data): Nucleotide Metabolism
Organism: an organism or community that the file does not name
47 reactions and 19 genes.
The model file names no subsystems; reactions are grouped by the subsystem or pathway that their identifiers have in BiGG, VMH, KEGG or MetaCyc, so a group may be only a fragment of its pathway.

1. Adenylate kinase (Inorganic triphosphate), EC 2.7.4.3
   AMP + Inorganic triphosphate ⇌ ADP + Diphosphate  (cytosol)
   Genes: k141_176_15
   MetaNetX MNXR95451

2. Adenylate kinase (Inorganic triphosphate)
   AMP + Inorganic triphosphate ⇌ ADP + Diphosphate  (cytosol)
   Genes: k141_176_15

3. NCAIR synthetase and NCAIR mutase
   5-amino-1-(5-phospho-D-ribosyl)imidazole + ATP + Bicarbonate → 5-amino-1-(5-phospho-D-ribosyl)imidazole-4-carboxylate + ADP + H+ + Phosphate  (cytosol)
   Genes: k141_248_20

4. Aspartate carbamoyltransferase
   L-Aspartate + Carbamoyl phosphate → N-Carbamoyl-L-aspartate + H+ + Phosphate  (cytosol)
   Genes: k141_256_17

5. ATP pyridoxal 5'-phosphotransferase
   ATP + Pyridoxamine → ADP + Pyridoxamine 5'-phosphate + H+  (cytosol)
   Genes: k141_268_6

6. DTTP cytidine 5'-phosphotransferase
   Cytidine + DTTP ⇌ CMP + DTDP + H+  (cytosol)
   Genes: k141_105_10

7. CMP deaminase, EC 3.5.4.12
   CMP + H2O + H+ → Ammonium + UMP  (cytosol)
   Genes: k141_205_8 or k141_33_81
   MetaNetX MNXR96803

8. CTP synthase  NH3, EC 6.3.4.2
   ATP + Ammonium + UTP → ADP + CTP + 2 H+ + Phosphate  (cytosol)
   Genes: k141_239_47
   Rhea 16597, 16598; KEGG R00571; MetaNetX MNXR96944

9. Cytidine kinase (ATP)
   ATP + Cytidine → ADP + CMP + H+  (cytosol)
   Genes: k141_105_10

10. Cytidine kinase (GTP)
   Cytidine + GTP → CMP + GDP + H+  (cytosol)
   Genes: k141_105_10

11. Cytidylate kinase (dCMP,dGTP)
   Cytidine + DGTP ⇌ CMP + DGDP + H+  (cytosol)
   Genes: k141_105_10

12. DATP cytidine 5'-phosphotransferase
   Cytidine + DATP → CMP + DADP + H+  (cytosol)
   Genes: k141_105_10

13. DATP uridine 5'-phosphotransferase
   DATP + Uridine → DADP + UMP + H+  (cytosol)
   Genes: k141_105_10

14. DCTP cytidine 5'-phosphotransferase
   Cytidine + DCTP → CMP + DCDP + H+  (cytosol)
   Genes: k141_105_10

15. DGTP uridine 5'-phosphotransferase
   DGTP + Uridine → DGDP + UMP + H+  (cytosol)
   Genes: k141_105_10

16. Dihydoorotic acid dehydrogenase NAD
   (S)-Dihydroorotate + NAD+ → H+ + NADH + Orotate  (cytosol)
   Genes: k141_64_1 and k141_64_2

17. Deoxyribokinase
   ATP + Deoxyribose → 2-Deoxy-D-ribose 5-phosphate + ADP + H+  (cytosol)
   Genes: k141_276_2

18. DTTP uridine 5'-phosphotransferase
   DTTP + Uridine → DTDP + UMP + H+  (cytosol)
   Genes: k141_105_10

19. DUTP cytidine 5'-phosphotransferase
   Cytidine + DUTP → CMP + DUDP + H+  (cytosol)
   Genes: k141_105_10

20. DUTP diphosphatase
   DUTP + H2O → DUMP + Diphosphate + H+  (cytosol)
   Genes: k141_48_74

21. 5'-nucleotidase (dUMP)
   DUMP + H2O → Deoxyuridine + Phosphate  (cytosol)
   Genes: k141_114_17 or k141_195_117

22. Deoxyuridine kinase (ATP:Deoxyuridine)
   ATP + Deoxyuridine → ADP + DUMP + H+  (cytosol)
   Genes: k141_195_117

23. Deoxyuridine phosphorylase
   Deoxyuridine + Phosphate ⇌ 2-Deoxy-D-ribose 1-phosphate + Uracil  (cytosol)
   Genes: k141_95_23

24. Purine-nucleoside phosphorylase (Deoxyadenosine)
   Deoxyadenosine + Phosphate ⇌ 2-Deoxy-D-ribose 1-phosphate + Adenine  (cytosol)
   Genes: k141_95_23

25. Purine-nucleoside phosphorylase (Deoxyguanosine)
   Deoxyguanosine + Phosphate ⇌ 2-Deoxy-D-ribose 1-phosphate + Guanine  (cytosol)
   Genes: k141_95_23

26. Purine-nucleoside phosphorylase (Deoxyinosine)
   Deoxyinosine + Phosphate ⇌ 2-Deoxy-D-ribose 1-phosphate + Hypoxanthine  (cytosol)
   Genes: k141_95_23

27. Purine-nucleoside phosphorylase (Inosine)
   Inosine + Phosphate ⇌ Hypoxanthine + Alpha-D-Ribose 1-phosphate  (cytosol)
   Genes: k141_95_23

28. Purine-nucleoside phosphorylase (Adenosine)
   Adenosine + Phosphate ⇌ Adenine + Alpha-D-Ribose 1-phosphate  (cytosol)
   Genes: k141_95_23

29. Purine-nucleoside phosphorylase (Xanthosine)
   Phosphate + Xanthosine ⇌ Alpha-D-Ribose 1-phosphate + Xanthine  (cytosol)
   Genes: k141_95_23

30. DUTP uridine 5'-phosphotransferase
   DUTP + Uridine → DUDP + UMP + H+  (cytosol)
   Genes: k141_105_10

31. Glutamyl-tRNA synthetase
   ATP + L-Glutamate + TRNA (Glu) → AMP + L-Glutamyl-tRNA(Glu) + Diphosphate  (cytosol)
   Genes: k141_237_3

32. 5-Methylcytosine aminohydrolase, EC 3.5.4.1
   5-Methylcytosine + H2O + H+ → Ammonium + Thymine  (cytosol)
   Genes: k141_195_80
   Rhea 30759, 30760; KEGG R01411; MetaNetX MNXR101425

33. Nucleoside triphosphate pyrophosphorylase (ditp)
   DITP(4-) + H2O → DIMP C10H12N4O7P + Diphosphate + H+  (cytosol)
   Genes: k141_92_75

34. Nucleoside triphosphate pyrophosphorylase (xtp)
   H2O + XTP → Diphosphate + Xanthosine 5'-phosphate + H+  (cytosol)
   Genes: k141_92_75

35. Nucleoside triphosphate pyrophosphorylase (dgtp)
   DGTP + H2O → DGMP + Diphosphate + H+  (cytosol)
   Genes: k141_92_75

36. Nucleoside triphosphate pyrophosphorylase (gtp)
   GTP + H2O → GMP + Diphosphate + H+  (cytosol)
   Genes: k141_92_75

37. Nucleoside triphosphate pyrophosphorylase (utp)
   H2O + UTP → Diphosphate + UMP + H+  (cytosol)
   Genes: k141_92_75

38. Nucleoside triphosphate pyrophosphorylase (itp)
   H2O + ITP → IMP + Diphosphate + H+  (cytosol)
   Genes: k141_92_75

39. Purine-nucleoside phosphorylase (Guanosine)
   Guanosine + Phosphate → Guanine + Alpha-D-Ribose 1-phosphate  (cytosol)
   Genes: k141_95_23

40. Thymidine kinase (ATP:thymidine)
   ATP + Thymidine → ADP + DTMP + H+  (cytosol)
   Genes: k141_195_117

41. UTP cytidine 5'-phosphotransferase
   Cytidine + UTP → CMP + UDP + H+  (cytosol)
   Genes: k141_105_10

42. DCTP uridine 5'-phosphotransferase
   DCTP + Uridine → DCDP + UMP + H+  (cytosol)
   Genes: k141_105_10

43. UTP uridine 5'-phosphotransferase
   Uridine + UTP → UDP + UMP + H+  (cytosol)
   Genes: k141_105_10

44. Uridine kinase (ATP:Uridine)
   ATP + Uridine → ADP + UMP + H+  (cytosol)
   Genes: k141_105_10

45. Uridine kinase (GTP:Uridine)
   GTP + Uridine → GDP + UMP + H+  (cytosol)
   Genes: k141_105_10

46. Uridine kinase (ITP:Uridine)
   ITP + Uridine → IDP + UMP + H+  (cytosol)
   Genes: k141_105_10

47. ITP cytidine 5'-phosphotransferase
   Cytidine + ITP → CMP + IDP + H+  (cytosol)
   Genes: k141_178_30